One subsystem of RAW264_7 (rutaolta/scientific_python), a genome-scale metabolic model of Mus musculus: 52 reactions and 6 genes.

reaction | equation | compartment | EC | gene rule | PMID
Carnitine transferase | arachidyl coenzyme A + L-Carnitine → arachidyl carnitine + CoA | cytoplasm | - | (Cpt1b) or (Cpt1a) or (Cpt1b) or (Cpt1b) or (Cpt1b) or (Cpt1c) | -
Transport into the mitochondria (carnitine) | arachidyl carnitine [cytoplasm] → arachidyl carnitine [mitochondrion] | several | - | Slc25a20 | -
Carnitine transferase | arachidyl carnitine + CoA → arachidyl coenzyme A + L-Carnitine | mitochondrion | - | Cpt2 | -
Carnitine O-aceyltransferase, mitochondrial | CoA + propionyl-carnitine ⇌ L-Carnitine + Propanoyl-CoA | mitochondrion | - | Crat | -
Carnitine O-palmitoyltransferase | L-Carnitine + Palmitoyl-CoA (n-C16:0CoA) → CoA + L-Palmitoylcarnitine | cytoplasm | 2.3.1.21 | (Cpt1c) or (Cpt1b) or (Cpt1a) or (Cpt1b) or (Cpt1b) or (Cpt1b) | -
C160 transport into the mitochondria | L-Palmitoylcarnitine [cytoplasm] → L-Palmitoylcarnitine [mitochondrion] | several | - | Slc25a20 | -
C160 transport into the mitochondria | CoA + L-Palmitoylcarnitine → L-Carnitine + Palmitoyl-CoA (n-C16:0CoA) | mitochondrion | 2.3.1.21 | Cpt2 | -
Carnitine O-palmitoyltransferase | L-Carnitine + Hexadecenoyl-CoA (n-C16:1CoA) → CoA + Hexadecenoyl carnitine | cytoplasm | - | (Cpt1b) or (Cpt1b) or (Cpt1b) or (Cpt1c) or (Cpt1a) or (Cpt1b) | -
C161 transport into the mitochondria | Hexadecenoyl carnitine [cytoplasm] → Hexadecenoyl carnitine [mitochondrion] | several | - | Slc25a20 | -
C161 transport into the mitochondria | CoA + Hexadecenoyl carnitine → L-Carnitine + Hexadecenoyl-CoA (n-C16:1CoA) | mitochondrion | - | Cpt2 | -
Carnitine O-palmitoyltransferase | L-Carnitine + trans-Hexadec-2-enoyl-CoA → CoA + trans-Hexadec-2-enoyl carnitine | cytoplasm | - | (Cpt1c) or (Cpt1b) or (Cpt1b) or (Cpt1b) or (Cpt1a) or (Cpt1b) | -
C161 transport into the mitochondria | trans-Hexadec-2-enoyl carnitine [cytoplasm] → trans-Hexadec-2-enoyl carnitine [mitochondrion] | several | - | Slc25a20 | -
C161 transport into the mitochondria | CoA + trans-Hexadec-2-enoyl carnitine → L-Carnitine + trans-Hexadec-2-enoyl-CoA | mitochondrion | - | Cpt2 | -
Carnitine O-stearoyl transferase | L-Carnitine + Stearoyl-CoA (n-C18:0CoA) → CoA + stearoylcarnitine | cytoplasm | - | (Cpt1b) or (Cpt1b) or (Cpt1c) or (Cpt1b) or (Cpt1a) or (Cpt1b) | -
C180 transport into the mitochondria | stearoylcarnitine [cytoplasm] → stearoylcarnitine [mitochondrion] | several | - | Slc25a20 | -
Carnitine O-stearoyl transferase | CoA + stearoylcarnitine → L-Carnitine + Stearoyl-CoA (n-C18:0CoA) | mitochondrion | - | Cpt2 | -
Carnitine octadecenoyl transferase | L-Carnitine + Octadecenoyl-CoA (n-C18:1CoA) → CoA + octadecenoyl carnitine | cytoplasm | - | (Cpt1c) or (Cpt1b) or (Cpt1a) or (Cpt1b) or (Cpt1b) or (Cpt1b) | -
C181 transport into the mitochondria | octadecenoyl carnitine [cytoplasm] → octadecenoyl carnitine [mitochondrion] | several | - | Slc25a20 | -
Carnitine octadecenoyl transferase | CoA + octadecenoyl carnitine → L-Carnitine + Octadecenoyl-CoA (n-C18:1CoA) | mitochondrion | - | Cpt2 | -
Carnitine C20:4 transferase | C20:4-CoA + L-Carnitine → C20:4 carnitine + CoA | cytoplasm | - | (Cpt1a) or (Cpt1b) or (Cpt1b) or (Cpt1b) or (Cpt1b) or (Cpt1c) | -
Arachidonic acid transport into the mitochondria | C20:4 carnitine [cytoplasm] → C20:4 carnitine [mitochondrion] | several | - | - | -
Arachidonic acid transport into the mitochondria | C20:4 carnitine + CoA → C20:4-CoA + L-Carnitine | mitochondrion | - | Cpt2 | -
Carnitine C22:6 transferase | cervonyl coenzyme A + L-Carnitine → cervonyl carnitine + CoA | cytoplasm | - | (Cpt1c) or (Cpt1b) or (Cpt1a) or (Cpt1b) or (Cpt1b) or (Cpt1b) | -
C226 transport into the mitochondria | cervonyl carnitine [cytoplasm] → cervonyl carnitine [mitochondrion] | several | - | - | -
C226 transport into the mitochondria | cervonyl carnitine + CoA → cervonyl coenzyme A + L-Carnitine | mitochondrion | - | Cpt2 | -
Carnitine O-aceyltransferase, peroxisomal | L-Carnitine + Propanoyl-CoA ⇌ CoA + propionyl-carnitine | peroxisome | - | Crat | -
Carnitine O acetyltransferase | Acetyl-CoA + L-Carnitine ⇌ O-Acetylcarnitine + CoA | cytoplasm | 2.3.1.7 | - | -
Carnitine O-palmitoyltransferase | L-Carnitine + docosa-4;7;10;13;16-pentaenoyl coenzyme A → CoA + docosa-4;7;10;13;16-pentaenoyl carnitine | cytoplasm | - | (Cpt1b) or (Cpt1b) or (Cpt1b) or (Cpt1c) or (Cpt1a) or (Cpt1b) | -
Transport into the mitochondria (carnitine) | docosa-4;7;10;13;16-pentaenoyl carnitine [cytoplasm] → docosa-4;7;10;13;16-pentaenoyl carnitine [mitochondrion] | several | - | Slc25a20 | -
Carnitine transferase | CoA + docosa-4;7;10;13;16-pentaenoyl carnitine → L-Carnitine + docosa-4;7;10;13;16-pentaenoyl coenzyme A | mitochondrion | - | Cpt2 | -
Carnitine O-palmitoyltransferase | L-Carnitine + trans-Octadec-2-enoyl-CoA → CoA + Elaidic carnitine | cytoplasm | - | (Cpt1b) or (Cpt1b) or (Cpt1b) or (Cpt1c) or (Cpt1a) or (Cpt1b) | -
Transport into the mitochondria (carnitine) | Elaidic carnitine [cytoplasm] → Elaidic carnitine [mitochondrion] | several | - | Slc25a20 | -
Carnitine transferase | CoA + Elaidic carnitine → L-Carnitine + trans-Octadec-2-enoyl-CoA | mitochondrion | - | Cpt2 | -
Carnitine O-palmitoyltransferase | L-Carnitine + linoelaidyl coenzyme A → CoA + Linoelaidyl carnitine | cytoplasm | - | (Cpt1b) or (Cpt1b) or (Cpt1b) or (Cpt1c) or (Cpt1a) or (Cpt1b) | -
Transport into the mitochondria (carnitine) | Linoelaidyl carnitine [cytoplasm] → Linoelaidyl carnitine [mitochondrion] | several | - | Slc25a20 | -
Carnitine transferase | CoA + Linoelaidyl carnitine → L-Carnitine + linoelaidyl coenzyme A | mitochondrion | - | Cpt2 | -
Transport into the mitochondria from cytosol (carnitine) | propionyl-carnitine [cytoplasm] → propionyl-carnitine [mitochondrion] | several | - | - | -
Carnitine fatty-acyl transferase | R total 2 coenzyme A + L-Carnitine → R total 2 carnitine + CoA | cytoplasm | - | (Cpt1b) or (Cpt1b) or (Cpt1b) or (Cpt1a) or (Cpt1c) or (Cpt1b) | -
R group transport into the mitochondria | R total 2 carnitine [cytoplasm] → R total 2 carnitine [mitochondrion] | several | - | Slc25a20 | -
R group transport into the mitochondria | R total 2 carnitine + CoA → R total 2 coenzyme A + L-Carnitine | mitochondrion | - | Cpt2 | -
Carnitine fatty-acyl transferase | R total 3 Coenzyme A + L-Carnitine → R total 3 carnitine + CoA | cytoplasm | - | (Cpt1b) or (Cpt1b) or (Cpt1b) or (Cpt1a) or (Cpt1c) or (Cpt1b) | -
R group transport into the mitochondria | R total 3 carnitine [cytoplasm] → R total 3 carnitine [mitochondrion] | several | - | Slc25a20 | -
R group transport into the mitochondria | R total 3 carnitine + CoA → R total 3 Coenzyme A + L-Carnitine | mitochondrion | - | Cpt2 | -
Carnitine fatty-acyl transferase | R total Coenzyme A + L-Carnitine → R total carnitine + CoA | cytoplasm | - | (Cpt1b) or (Cpt1b) or (Cpt1b) or (Cpt1a) or (Cpt1c) or (Cpt1b) | -
R group transport into the mitochondria | R total carnitine [cytoplasm] → R total carnitine [mitochondrion] | several | - | Slc25a20 | -
R group transport into the mitochondria | R total carnitine + CoA → R total Coenzyme A + L-Carnitine | mitochondrion | - | Cpt2 | -
Carnitine O-palmitoyltransferase | L-Carnitine + Tetradecanoyl-CoA (n-C14:0CoA) → CoA + tetradecanoyl carnitine | cytoplasm | - | (Cpt1b) or (Cpt1b) or (Cpt1a) or (Cpt1b) or (Cpt1c) or (Cpt1b) | -
Transport into the mitochondria (carnitine) | tetradecanoyl carnitine [cytoplasm] → tetradecanoyl carnitine [mitochondrion] | several | - | Slc25a20 | -
Carnitine transferase | CoA + tetradecanoyl carnitine → L-Carnitine + Tetradecanoyl-CoA (n-C14:0CoA) | mitochondrion | - | Cpt2 | -
Carnitine O-palmitoyltransferase | L-Carnitine + vaccenyl coenzyme A → CoA + Vaccenyl carnitine | cytoplasm | - | (Cpt1b) or (Cpt1b) or (Cpt1b) or (Cpt1c) or (Cpt1a) or (Cpt1b) | -
Transport into the mitochondria (carnitine) | Vaccenyl carnitine [cytoplasm] → Vaccenyl carnitine [mitochondrion] | several | - | Slc25a20 | -
Carnitine transferase | CoA + Vaccenyl carnitine → L-Carnitine + vaccenyl coenzyme A | mitochondrion | - | Cpt2 | -

Subsystem: Carnitine shuttle